One subsystem of LPL_AU3 (Devlin-Moyer/macaw), a genome-scale metabolic model of Lactiplantibacillus plantarum WCFS1: 18 reactions and 28 genes.

1. ATP phosphoribosyltransferase, EC 2.4.2.17
   ATP C10H12N5O13P3 + 5-Phospho-alpha-D-ribose 1-diphosphate → Diphosphate + 1-(5-Phosphoribosyl)-ATP  (cytosol)
   Genes: lp_2560

2. Phosphoribosyl-ATP pyrophosphatase, EC 3.6.1.31
   1-(5-Phosphoribosyl)-ATP + H2O → H+ + Diphosphate + 1-(5-Phosphoribosyl)-AMP  (cytosol)
   Genes: (lp_2553) or (lp_2552)

3. Phosphoribosyl-AMP cyclohydrolase, EC 3.5.4.19
   1-(5-Phosphoribosyl)-AMP + H2O → 1-(5-Phosphoribosyl)-5-[(5-phosphoribosylamino)methylideneamino]imidazole-4-carboxamide  (cytosol)
   Genes: lp_2553

4. 1-(5-phosphoribosyl)-5-[(5-phosphoribosylamino)methylideneamino)imidazole-4-carboxamide isomerase, EC 5.3.1.16
   1-(5-Phosphoribosyl)-5-[(5-phosphoribosylamino)methylideneamino]imidazole-4-carboxamide ⇌ 5-[(5-phospho-1-deoxyribulos-1-ylamino)methylideneamino]-1-(5-phosphoribosyl)imidazole-4-carboxamide  (cytosol)
   Genes: lp_2556

5. Imidazole-glycerol-3-phosphate synthase, EC 2.4.2.-, 4.1.3.-, 4.3.2.
   L-Glutamine + 5-[(5-phospho-1-deoxyribulos-1-ylamino)methylideneamino]-1-(5-phosphoribosyl)imidazole-4-carboxamide → D-erythro-1-(Imidazol-4-yl)glycerol 3-phosphate + H+ + 5-Amino-1-(5-Phospho-D-ribosyl)imidazole-4-carboxamide + L-Glutamate  (cytosol)
   Genes: (lp_2554 and lp_2557) or (lp_2557) or (lp_2554)

6. Imidazoleglycerol-phosphate dehydratase, EC 4.2.1.19
   D-erythro-1-(Imidazol-4-yl)glycerol 3-phosphate → H2O + 3-(Imidazol-4-yl)-2-oxopropyl phosphate  (cytosol)
   Genes: lp_2558

7. Histidinol-phosphate transaminase, EC 2.6.1.9
   L-Glutamate + 3-(Imidazol-4-yl)-2-oxopropyl phosphate → 2-Oxoglutarate + L-Histidinol phosphate  (cytosol)
   Genes: lp_2551

8. Phenylalanine transaminase, EC 2.6.1.1, 2.6.1.5, 2.6.1.57
   2-Oxoglutarate + L-Phenylalanine ⇌ Phenylpyruvate + L-Glutamate  (cytosol)
   Genes: (lp_1280) or (lp_1739) or (lp_2551) or (lp_2684) or (lp_0874) or (lp_0339) or (lp_2057) or (lp_2557) or (lp_2390)

9. Histidinol-phosphatase, EC 3.1.3.15
   L-Histidinol phosphate + H2O → L-Histidinol + Phosphate  (cytosol)
   Genes: (lp_2558) or (lp_2147) or (lp_2563)

10. Histidinol dehydrogenase, EC 1.1.1.23
   H2O + L-Histidinol + 2 NAD+ → 3 H+ + L-Histidine + 2 NADH  (cytosol)
   Genes: lp_2559

11. Aldehyde dehydrogenase (indole-3-acetaldehyde, NAD), EC 1.2.1.3
   H2O + NAD+ + Indole 3 acetaldehyde C10H9NO → Indole 3 acetate C10H8NO2 + 2 H+ + NADH  (cytosol)
   Genes: lp_0047

12. Alanyl aminopeptidase (cys-gly), EC 3.4.11.1, 3.4.11.2, 3.4.11.23
   Cys Gly C5H10N2O3S + H2O → L-Cysteine + Glycine  (cytosol)
   Genes: (lp_2326) or (lp_2180) or (lp_0937)

13. N4 AcetylaminobutanalNAD oxidoreductase, EC 1.2.1.3
   NAD+ + H2O + N4 Acetylaminobutanal C6H11NO2 → 4 Acetamidobutanoate C6H10NO3 + 2 H+ + NADH  (cytosol)
   Genes: lp_0047

14. Aldehyde dehydrogenase (acetaldehyde, NAD), EC 1.2.1.3, 1.2.1.5
   Acetaldehyde + NAD+ + H2O → Acetate + NADH + 2 H+  (cytosol)
   Genes: (lp_0047) or (lp_3092) or (lp_0047 and lp_3092)

15. Aminobutyraldehyde dehydrogenase, EC 1.2.1.-, 1.2.1.19, 1.2.1.3
   4-Aminobutanal + H2O + NAD+ → 2 H+ + 4-Aminobutanoate + NADH  (cytosol)
   Genes: (lp_0047) or (lp_3092)

16. Imidazole acetaldeyde dehydrogenase, EC 1.2.1.3
   Imidazole-4-acetaldehyde + NAD+ + H2O → NADH + Imidazole-4-acetate + 2 H+  (cytosol)
   Genes: lp_0047

17. D-Glyceraldehyde dehydrogenase, EC 1.2.1.3
   H2O + NAD+ + D-Glyceraldehyde ⇌ 2 H+ + NADH + (R)-Glycerate  (cytosol)
   Genes: (lp_0047) or (lp_3092)

18. Aldehyde dehydrogenase (acetaldehyde, NADP), EC 1.2.1.-, 1.2.1.4, 1.2.1.5
   Acetaldehyde + H2O + NADP+ → Acetate + 2 H+ + NADPH  (cytosol)
   Genes: (lp_3045) or (lp_2568) or (lp_2089) or (lp_0364) or (lp_1668) or (lp_0047)

Subsystem: map00340